Organism: Homo sapiens
Category: Metabolic

Description
A triglyceride (TG, triacylglycerol, TAG, or triacylglyceride) is an ester derived from glycerol and three fatty acids. Triglycerides are the main constituents of body fat in humans and other animals, as well as vegetable fat. They are also present in the blood to enable the bidirectional transference of adipose fat and blood glucose from the liver, and are a major component of human skin oils. (Wikipedia) De novo biosynthesis of triglycerides is also known as the phosphatidic acid pathway, and it is mainly associated with the liver and adipose tissue. All membrane-localized enzymes are coloured dark green in the image. First, dihydroxyacetone phosphate (or glycerone phosphate) from glycolysis is used by the cytosolic enzyme glycerol-3-phosphate dehydrogenase [NAD(+)] to synthesize sn-glycerol 3-phosphate. Second, the mitochondrial outer membrane enzyme glycerol-3-phosphate acyltransferase esterifies an acyl-group to the sn-1 position of sn-glycerol 3-phosphate to form 1-acyl-sn-glycerol 3-phosphate (lysophosphatidic acid or LPA). The next three steps are localized to the endoplasmic reticulum membrane. The enzyme 1-acyl-sn-glycerol-3-phosphate acyltransferase converts LPA into phosphatidic acid (1,2-diacyl-sn-glycerol 3-phosphate) by esterifying an acyl-group to the sn-2 position of the glycerol backbone. Next, magnesium-dependent phosphatidate phosphatase catalyzes the conversion of phosphatidic acid into diacylglycerol. Last, the enzyme diacylglycerol O-acyltransferase synthesizes triacylglycerol from diacylglycerol and a fatty acyl-CoA.

Proteins
Glycerol-3-phosphate acyltransferase 1, mitochondrial (GPAM, Q9HCL2); Glycerol-3-phosphate dehydrogenase [NAD(+)], cytoplasmic (GPD1, P21695); 1-acyl-sn-glycerol-3-phosphate acyltransferase alpha (AGPAT1, Q99943); Diacylglycerol O-acyltransferase 1 (DGAT1, O75907); Phosphatidate phosphatase LPIN1 (LPIN1, Q14693)

Metabolites
Adrenoyl-CoA; Coenzyme A; DG(20:3(8Z,11Z,14Z)/22:6(4Z,7Z,10Z,13Z,16Z,19Z)/0:0); Dihomo-gamma-Linolenoyl-CoA; Dihydroxyacetone phosphate; Docosahexaenoyl-CoA; Glycerol 3-phosphate; Hydrogen Ion; LPA(20:3(8Z,11Z,14Z)/0:0); NAD; NADH; PA(20:3(8Z,11Z,14Z)/22:6(4Z,7Z,10Z,13Z,16Z,19Z)); Phosphate; TG(20:3(8Z,11Z,14Z)/22:6(4Z,7Z,10Z,13Z,16Z,19Z)/22:4(7Z,10Z,13Z,16Z)); Water

Steps
1. NADH + Dihydroxyacetone phosphate + Hydrogen Ion => NAD + Glycerol 3-phosphate; enzyme: Glycerol-3-phosphate dehydrogenase [NAD(+)], cytoplasmic (GPD1)
2. Dihomo-gamma-Linolenoyl-CoA + Glycerol 3-phosphate => Coenzyme A + LPA(20:3(8Z,11Z,14Z)/0:0); enzyme: Glycerol-3-phosphate acyltransferase 1, mitochondrial (GPAM)
3. Docosahexaenoyl-CoA + LPA(20:3(8Z,11Z,14Z)/0:0) => Coenzyme A + PA(20:3(8Z,11Z,14Z)/22:6(4Z,7Z,10Z,13Z,16Z,19Z)); enzyme: 1-acyl-sn-glycerol-3-phosphate acyltransferase alpha (AGPAT1)
4. Water + PA(20:3(8Z,11Z,14Z)/22:6(4Z,7Z,10Z,13Z,16Z,19Z)) => DG(20:3(8Z,11Z,14Z)/22:6(4Z,7Z,10Z,13Z,16Z,19Z)/0:0) + Phosphate; enzyme: Phosphatidate phosphatase LPIN1 (LPIN1)
5. DG(20:3(8Z,11Z,14Z)/22:6(4Z,7Z,10Z,13Z,16Z,19Z)/0:0) + Adrenoyl-CoA => Coenzyme A + TG(20:3(8Z,11Z,14Z)/22:6(4Z,7Z,10Z,13Z,16Z,19Z)/22:4(7Z,10Z,13Z,16Z)); enzyme: Diacylglycerol O-acyltransferase 1 (DGAT1)

Linked pathways
Glycolysis via Dihydroxyacetone phosphate

References
PMID 18238778, PMID 21873652, PMID 16214399, PMID 8944226, PMID 24549054, PMID 7772607, PMID 14702039, PMID 17974005

Pathway: De Novo Triacylglycerol Biosynthesis TG(20:3(8Z,11Z,14Z)/22:6(4Z,7Z,10Z,13Z,16Z,19Z)/22:4(7Z,10Z,13Z,16Z)) (SMP0035237, PW036139)